tRNA metabolism in Saccharomyces cerevisiae S288C
Subsystem of tarmodssss (hongzhonglu/AlphaGEM), a genome-scale metabolic model of Saccharomyces cerevisiae S288C. It holds 38 reactions and 37 genes.

1. Asparaginyl-tRNA synthetase, EC 6.1.1.22
   ATP + L-asparagine + tRNA(Asn) -> AMP + Asn-tRNA(Asn) + diphosphate  (cytosol)
   Genes: O94567
   Evidence: PMID 9605503

2. asparaginyl-tRNA synthetase, miotchondrial, EC 6.1.1.22
   ATP + L-asparagine + tRNA(Asn) -> AMP + Asn-tRNA(Asn) + diphosphate  (mitochondrion)
   Genes: Q9P6I0
   Evidence: PMID 9605503

3. Aspartyl-tRNA synthetase, EC 6.1.1.12
   ATP + L-aspartate + tRNA(Asp) -> AMP + Asp-tRNA(Asp) + diphosphate  (cytosol)
   Genes: O74407
   Evidence: PMID 3902099

4. Aspartyl-tRNA synthetase, EC 6.1.1.12
   ATP + L-aspartate + tRNA(Asp) -> AMP + Asp-tRNA(Asp) + diphosphate  (mitochondrion)
   Genes: O94242
   Evidence: PMID 2668951

5. cysteinyl-tRNA synthetase, EC 6.1.1.16
   ATP + L-cysteine + tRNA(Cys) -> AMP + Cys-tRNA(Cys) + diphosphate  (cytosol)
   Genes: Q09860
   Evidence: PMID 9523015

6. glutaminyl-tRNA synthetase, EC 6.1.1.18
   ATP + L-glutamine + tRNA(Gln) -> AMP + diphosphate + Gln-tRNA(Gln)  (cytosol)
   Genes: Q9Y7Y8
   Evidence: PMID 2991203

7. glutamyl-tRNA synthetase, EC 6.1.1.17
   ATP + L-glutamate + tRNA(Glu) -> AMP + diphosphate + Glu-tRNA(Glu)  (cytosol)
   Genes: O13775

8. histidyl-tRNA synthetase, EC 6.1.1.21
   ATP + L-histidine + tRNA(His) -> AMP + diphosphate + His-tRNA(His)  (cytosol)
   Genes: O43011
   Evidence: PMID 1459448

9. histidyl-tRNA synthetase, EC 6.1.1.21
   ATP + L-histidine + tRNA(His) -> AMP + diphosphate + His-tRNA(His)  (mitochondrion)
   Genes: O43011
   Evidence: PMID 1459448

10. isoleucyl-tRNA synthetase, EC 6.1.1.5
   ATP + L-isoleucine + tRNA(Ile) -> AMP + diphosphate + Ile-tRNA(Ile)  (cytosol)
   Genes: O13651
   Evidence: PMID 7619074

11. isoleucyl-tRNA synthetase, EC 6.1.1.5
   ATP + L-isoleucine + tRNA(Ile) -> AMP + diphosphate + Ile-tRNA(Ile)  (mitochondrion)
   Genes: Q9USL3
   Evidence: PMID 7607232

12. leucyl-tRNA synthetase, EC 6.1.1.4
   ATP + L-leucine + tRNA(Leu) -> AMP + diphosphate + Leu-tRNA(Leu)  (cytosol)
   Genes: Q10490
   Evidence: PMID 9742237

13. leucyl-tRNA synthetase, EC 6.1.1.4
   ATP + L-leucine + tRNA(Leu) -> AMP + diphosphate + Leu-tRNA(Leu)  (mitochondrion)
   Genes: Q09828
   Evidence: PMID 1990003

14. lysyl-tRNA synthetase, EC 6.1.1.6
   ATP + L-lysine + tRNA(Lys) -> AMP + diphosphate + Lys-tRNA(Lys)  (cytosol)
   Genes: Q9UUE6
   Evidence: PMID 2903861

15. lysyl-tRNA synthetase, EC 6.1.1.6
   ATP + L-lysine + tRNA(Lys) -> AMP + diphosphate + Lys-tRNA(Lys)  (mitochondrion)
   Genes: O74858
   Evidence: PMID 2016746

16. methionyl-tRNA synthetase, EC 6.1.1.10
   ATP + L-methionine + tRNA(Met) -> AMP + diphosphate + Met-tRNA(Met)  (cytosol)
   Genes: Q9UUF2
   Evidence: PMID 6304034

17. methionyl-tRNA synthetase, EC 6.1.1.10
   ATP + L-methionine + tRNA(Met) -> AMP + diphosphate + Met-tRNA(Met)  (mitochondrion)
   Genes: O14000
   Evidence: PMID 2645139

18. methionyl-tRNA formyltransferase, EC 2.1.2.9
   10-formyl-THF + Met-tRNA(Met) -> fMet-tRNA(fMet) + H+ + THF  (mitochondrion)
   Genes: Q9UTG6
   Note: alternative MetaNetX ID MNXR124973 (PR #220)

19. phenylalanyl-tRNA synthetase, EC 6.1.1.20
   ATP + L-phenylalanine + tRNA(Phe) -> AMP + diphosphate + Phe-tRNA(Phe)  (cytosol)
   Genes: O42870 and O42849
   Evidence: PMID 3049607

20. phenylalanyl-tRNA synthetase, EC 6.1.1.20
   ATP + L-phenylalanine + tRNA(Phe) -> AMP + diphosphate + Phe-tRNA(Phe)  (mitochondrion)
   Genes: O74952
   Evidence: PMID 3029120

21. prolyl-tRNA synthetase, EC 6.1.1.15
   ATP + L-proline + tRNA(Pro) -> AMP + diphosphate + Pro-tRNA(Pro)  (cytosol)
   Genes: O60155
   Note: model.S(601,719) curated (PR #222)

22. seryl-tRNA synthetase, EC 6.1.1.11
   ATP + L-serine + tRNA(Ser) -> AMP + diphosphate + Ser-tRNA(Ser)  (cytosol)
   Genes: O14018 or Q9UTB2
   Evidence: PMID 3031581

23. threonyl-tRNA synthetase, EC 6.1.1.3
   ATP + L-threonine + tRNA(Thr) -> AMP + diphosphate + Thr-tRNA(Thr)  (cytosol)
   Genes: P87144
   Evidence: PMID 2995918

24. threonyl-tRNA synthetase, EC 6.1.1.3
   ATP + L-threonine + tRNA(Thr) -> AMP + diphosphate + Thr-tRNA(Thr)  (mitochondrion)
   Genes: O13969
   Evidence: PMID 2999113

25. tryptophanyl-tRNA synthetase, EC 6.1.1.2
   ATP + L-tryptophan + tRNA(Trp) -> AMP + diphosphate + Trp-tRNA(Trp)  (cytosol)
   Genes: Q09692
   Evidence: PMID 9046085

26. tryptophanyl-tRNA synthetase, EC 6.1.1.2
   ATP + L-tryptophan + tRNA(Trp) -> AMP + diphosphate + Trp-tRNA(Trp)  (mitochondrion)
   Genes: O42875
   Evidence: PMID 2999114

27. tyrosyl-tRNA synthetase, EC 6.1.1.1
   ATP + L-tyrosine + tRNA(Tyr) -> AMP + diphosphate + Tyr-tRNA(Tyr)  (mitochondrion)
   Genes: O74890
   Evidence: PMID 3315228

28. valyl-tRNA synthetase, EC 6.1.1.9
   ATP + L-valine + tRNA(Val) -> AMP + diphosphate + Val-tRNA(Val)  (cytosol)
   Genes: O75005
   Evidence: PMID 3294828

29. valyl-tRNA synthetase, EC 6.1.1.9
   ATP + L-valine + tRNA(Val) -> AMP + diphosphate + Val-tRNA(Val)  (mitochondrion)
   Genes: O75005
   Evidence: PMID 3294828

30. Glutamyl-tRNA(Gln) amidotransferase subunit B, mitochondrial (Glu-AdT subunit B) (EC 6.3.5.-) (Cytochrome c oxidase assembly factor PET112)
   ATP + H2O + L-glutamyl-tRNA(Gln) + L-glutamine -> ADP + H+ + L-glutamate + phosphate + Gln-tRNA(Gln)  (mitochondrion)
   Genes: Q9UT77
   Note: added after new annotation (PR #142) | model.S(606,3523) curated (PR #222)

31. glutamyl-tRNA synthetase, EC 6.1.1.17
   ATP + L-glutamate + tRNA(Glu) -> AMP + diphosphate + Glu-tRNA(Glu)  (mitochondrion)
   Genes: Q9HDX9
   Evidence: PMID 7607232

32. L-proline:tRNA(Pro) ligase (AMP-forming), EC 6.1.1.15
   ATP + L-proline + tRNA(Pro) -> AMP + diphosphate + Pro-tRNA(Pro)  (mitochondrion)
   Genes: O74765
   Note: added after new annotation (PR #142)

33. D-aminoacyl-tRNA deacylase (DTD) (EC 3.1.1.96) (D-tyrosyl-tRNA(Tyr) deacylase) (Gly-tRNA(Ala) deacylase) (EC 3.1.1.-)
   H2O + Glycyl-tRNA(Ala) <-> H+ + L-glycine + tRNA(Ala)  (cytosol)
   Genes: O14274
   Note: added after new annotation (PR #142) | model.S(601,3584) curated (PR #222)

34. glycyl-tRNA synthetase, EC 6.1.1.14
   ATP + L-glycine + tRNA(Gly) -> AMP + diphosphate + Gly-tRNA(Gly)  (cytosol)
   Genes: Q10179
   Evidence: PMID 10874035

35. D-aminoacyl-tRNA deacylase (DTD) (EC 3.1.1.96) (D-tyrosyl-tRNA(Tyr) deacylase) (Gly-tRNA(Ala) deacylase) (EC 3.1.1.-)
   H2O + D-tyrosyl-tRNA(Tyr) <-> H+ + tRNA(Tyr) + D-tyrosine  (cytosol)
   Genes: O14274
   Note: added after new annotation (PR #142)

36. tyrosyl-tRNA synthetase, EC 6.1.1.1
   ATP + L-tyrosine + tRNA(Tyr) -> AMP + diphosphate + Tyr-tRNA(Tyr)  (cytosol)
   Genes: O14055
   Evidence: PMID 8509419

37. arginyl-tRNA synthetase, EC 6.1.1.19
   ATP + L-arginine + tRNA(Arg) -> AMP + Arg-tRNA(Arg) + diphosphate  (cytosol)
   Genes: O74781

38. L-arginyl-tRNA(Arg):protein arginyltransferase, EC 2.3.2.8
   Arg-tRNA(Arg) + generic protein <-> H+ + tRNA(Arg) + L-Arginyl-protein  (cytosol)
   Genes: O14133
   Note: added after new annotation (PR #142)